A KEGG organism pathway
Organism: Bacillus thuringiensis Al Hakam (Prokaryotes > Bacteria > Bacilli > Bacillus)
Projected from a reference pathway through KEGG orthologs, so not all of it need apply to this organism.

[Genes]
  eno (BALH_4627): enolase [K01689; EC 4.2.1.11]
  pnpA (BALH_3435): polyribonucleotide nucleotidyltransferase [K00962; EC 2.7.7.8]
  vacB (BALH_4622): RNAse R [K12573; EC 3.1.13.1]
  deaD (BALH_0232): ATP-dependent RNA helicase, DEAD/DEAH box family [K05592; EC 5.6.2.7]
  deaD (BALH_2206): ATP-dependent RNA helicase, DEAD/DEAH box family [K05592; EC 5.6.2.7]
  deaD (BALH_4961): ATP-dependent RNA helicase DbpA [K05592; EC 5.6.2.7]
  recQ (BALH_1341): ATP-dependent DNA helicase RecQ [K03654; EC 5.6.2.4]
  recQ (BALH_2527): ATP-dependent DNA helicase, RecQ-like protein [K03654; EC 5.6.2.4]
  rho (BALH_4830): transcription termination factor Rho [K03628]
  BALH_3406: conserved hypothetical protein [K18682; EC 3.1.-.-]
  BALH_1451: Zn-dependent hydrolase [K12574; EC 3.1.-.-]
  BALH_3425: metallo-beta-lactamase family protein [K12574; EC 3.1.-.-]
  BALH_3599: RNase J1 [K12574; EC 3.1.-.-]
  pfk (BALH_4182): 6-phosphofructokinase [K00850; EC 2.7.1.11]
  dnaK (BALH_3904): chaperone protein [K04043]
  groL (BALH_0251): 60 kDa chaperonin [K04077; EC 5.6.1.7]
  BALH_1466: RNA-binding protein Hfq [K03666]
  BALH_3340: RNA-binding protein Hfq [K03666]
  BALH_3613: polyphosphate kinase [K00937; EC 2.7.4.1]

This pathway is RNA degradation - Bacillus thuringiensis Al Hakam.
KEGG pathway btl03018
Class: Genetic Information Processing > Folding, sorting and degradation
